Glutathione metabolism in Treponema denticola (strain ATCC 35405 / CIP 103919 / DSM 14222)
Subsystem of Path2Models BMID000000141003, a genome-scale metabolic model of Treponema denticola (strain ATCC 35405 / CIP 103919 / DSM 14222). It holds 6 reactions and 6 genes.
The model assigns no subsystems; reactions are grouped by the KEGG pathway of their KEGG reaction, so a group may be only a fragment of its pathway. Arrows are two-way because the pipeline did not curate directions.

1. L-ornithine carboxy-lyase (putrescine-forming), EC 4.1.1.17
   H(+) + L-ornithinium(1+) <-> putrescine + CO(2)  (intracellular)
   Genes: TDE_RS05305

2. L-cysteinylglycine dipeptidase, EC 3.4.11.1, 3.4.11.2, 3.4.11.23, 3.4.13.-, 3.4.13.18, 3.4.13.3
   H2O + L-cysteinylglycine <-> glycine + L-cysteine zwitterion  (intracellular)
   Genes: TDE_RS01465 or TDE_RS10530

3. R04951, EC 3.4.11.1, 3.4.11.2, 3.4.11.23, 3.4.13.-
   H2O + R-S-Cysteinylglycine <-> S-alkyl-L-cysteine + glycine  (intracellular)
   Genes: TDE_RS01465 or TDE_RS10530

4. glutathione:hydrogen-peroxide oxidoreductase, EC 1.11.1.9
   hydrogen peroxide + 2 glutathione <-> glutathione disulfide(2-) + 2 H2O  (intracellular)
   Genes: TDE_RS08280 or MetaCyc_GJ7G_1758_MONOMER

5. glutathione:NADP+ oxidoreductase, EC 1.6.4.2, 1.8.1.7
   H(+) + glutathione disulfide(2-) + NADPH <-> NADP(+) + 2 glutathione  (intracellular)
   Genes: MetaCyc_GJ7G_1655_MONOMER

6. glutathione:lipid-hydroperoxide oxidoreductase, EC 1.11.1.12
   lipid + glutathione disulfide(2-) + 2 H2O <-> alkyl hydroperoxide + 2 glutathione  (intracellular)
   Genes: MetaCyc_GJ7G_1758_MONOMER